Porphyrin and chlorophyll metabolism in Campylobacter jejuni
Subsystem of 2572075.3 (emmamglass/Bacterial_Pathogens_GENRE_Database), a genome-scale metabolic model of Campylobacter jejuni. It holds 21 reactions and 23 genes.
The model file names no subsystems; reactions are grouped by the subsystem or pathway that their identifiers have in BiGG, VMH, KEGG or MetaCyc, so a group may be only a fragment of its pathway.
Gene identifiers with a prefix, such as saci:Sinac_7157, appear to be sequence matches in KEGG and can belong to other species.

1. Ferroxidase, Iron Ii:Oxygen Oxidoreductase (rxn31826_c), EC 1.16.3.1
   4 Fe2+ + O2 + 4 H+ <-> 4 fe3 + 2 H2O  (cytosol)
   Genes: saci:Sinac_7157 or msd:MYSTI_00116

2. S-Adenosyl-L-Methionine:Cobalt-Precorrin-5B (C1)-Methyltransferase (rxn07587_c), EC 2.1.1.195
   Cobalt-precorrin 5B + S-Adenosyl-L-methionine <-> Cobalt-precorrin 6 + S-Adenosyl-homocysteine + H+  (cytosol)
   Genes: pth:PTH_0951 or fpr:FP2_02770 or fpa:FPR_29210

3. S-adenosyl-L-methionine:precorrin-4 C11 methyltransferase (rxn03514_c), EC 2.1.1.133
   Precorrin 4 + S-Adenosyl-L-methionine <-> Precorrin 5 + S-Adenosyl-homocysteine + H+  (cytosol)
   Genes: tme:Tmel_0702

4. Precorrin-4 C11-Methyltransferase (rxn30072_c), EC 2.1.1.133
   Cobalt-precorrin 4 + S-Adenosyl-L-methionine <-> Cobalt-precorrin 5 + S-Adenosyl-homocysteine  (cytosol)
   Genes: tme:Tmel_0702

5. rxn07588 (rxn07588_c), EC 2.1.1.-, 2.1.1.132
   S-Adenosyl-L-methionine + Cobalt-precorrin 6B <-> Cobalt-precorrin 7 + S-Adenosyl-homocysteine + H+  (cytosol)
   Genes: mmx:MmarC6_1451

6. L-threonine-O-3-phosphate carboxy-lyase (rxn04385_c), EC 4.1.1.81
   L-Threonine phosphate + H+ -> (R)-1-Aminopropan-2-yl phosphate + CO2  (cytosol)
   Genes: drc:G0Q07_05775

7. RXN-10642 (rxn35415_c), EC 4.1.1.37
   UroporphyrinogenI + 4 H+ -> CoproporphyrinogenI + 4 CO2  (cytosol)
   Genes: cjx:BN867_12370

8. Anaerobic Cobalt Chelatase (rxn37661_c), EC 4.99.1.3
   Co2+ + Sirohydrochlorin <-> Cobalt-precorrin 2 + 2 H+  (cytosol)
   Genes: kal:KALB_1452

9. rxn11665 (rxn11665_c)
   Mg-Protoporphyrin IX 13-monomethyl ester + H2O + A <-> 13(1)-Hydroxy-Mg-protoporphyrin IX 13-monomethyl ester + AH2  (cytosol)
   Genes: eac:EAL2_c06740

10. rxn11666 (rxn11666_c)
   13(1)-Hydroxy-Mg-protoporphyrin IX 13-monomethyl ester + A <-> 13(1)-Oxo-Mg-protoporphyrin IX 13-monomethyl ester + AH2  (cytosol)
   Genes: eac:EAL2_c06740

11. rxn11667 (rxn11667_c)
   13(1)-Oxo-Mg-protoporphyrin IX 13-monomethyl ester + A <-> Divinylprotochlorophyllide + AH2  (cytosol)
   Genes: eac:EAL2_c06740

12. Coproporphyrinogen-Iii:S-Adenosyl-L-Methionine Oxidoreductase(Decarboxylating) (rxn32318_c), EC 1.3.98.3, 1.3.99.22
   CoproporphyrinogenIII + 2 S-Adenosyl-L-methionine <-> 2 L-Methionine + ProtoporphyrinogenIX + 2 5'-Deoxyadenosine + 2 CO2  (cytosol)
   Genes: ckl:CKL_0899 or cjl:PJ17_04840 or ccf:YSQ_02505 or ccoh:SAMEA4530647_0698

13. Protoporphyrinogen-IX:oxygen oxidoreductase (rxn02304_c), EC 1.3.3.4
   3 O2 + 2 ProtoporphyrinogenIX <-> 6 H2O + 2 Protoporphyrin  (cytosol)

14. FCLT (rxn30378_c), EC 4.99.1.1
   Protoporphyrin + Fe2+ <-> Heme + 2 H+  (cytosol)
   Genes: cjp:A911_02455

15. (S)-4-Amino-5-oxopentanoate 4,5-aminomutase (rxn38136_c), EC 5.4.3.8
   L-Glutamate1-semialdehyde <-> 5-Aminolevulinate  (cytosol)
   Genes: cju:C8J_0800

16. 5-Aminolevulinate hydro-lyase(adding 5-aminolevulinate and (rxn28081_c), EC 4.2.1.24
   2 5-Aminolevulinate -> 2 H2O + H+ + Porphobilinogen  (cytosol)
   Genes: cjj:CJJ81176_1013

17. (4-[2-carboxyethyl]-3-[carboxymethyl]pyrrol-2-yl)methyltransferase (hydrolysing) (rxn30743_c), EC 2.5.1.61, 4.3.1.8
   4 Porphobilinogen + H2O -> Hydroxymethylbilane + 4 NH3  (cytosol)
   Genes: cje:Cj0545

18. Hydroxymethylbilane hydro-lyase(cyclizing) (rxn31104_c), EC 4.2.1.75
   Hydroxymethylbilane <-> H2O + UroporphyrinogenIII  (cytosol)
   Genes: cjn:ICDCCJ07001_1039

19. Uroporphyrinogen Iii Decarboxylase (rxn27432_c), EC 4.1.1.37
   UroporphyrinogenIII + 4 H+ -> 4 CO2 + CoproporphyrinogenIII  (cytosol)
   Genes: cjx:BN867_12370

20. Glutamate--Trna Ligase (rxn32256_c), EC 6.1.1.17, 6.1.1.24
   tRNA-Glu + ATP + L-Glutamate <-> L-Glutamyl-tRNA-Glu + PPi + AMP + H+  (cytosol)
   Genes: cji:CJSA_0800 or cjer:H730_07390

21. L-Glutamate-Semialdehyde: Nadp+ Oxidoreductase(L-Glutamyl-Trna(Glu)-Forming) (rxn32128_c), EC 1.2.1.70
   NADPH + H+ + L-Glutamyl-tRNA-Glu <-> NADP + L-Glutamate1-semialdehyde + tRNA-Glu  (cytosol)
   Genes: cjn:ICDCCJ07001_488